Exchange/demand reaction in Enterococcus faecalis UAA903
Subsystem of AGORA2 Enterococcus faecalis UAA903, a genome-scale metabolic model of Enterococcus faecalis UAA903, version 2.01. It holds 183 reactions and 117 genes.

- ATP + H2O -> ADP + H+ + phosphate in the cytosol. Demand for ATP, Cytosolic, no gene assigned.
- -> DNA replication in the cytosol. DNA replication, encoded by SCK_RS07825 and SCK_RS03580 and unknown gene and SCK_RS16165 and SCK_RS10590 and unknown gene and SCK_RS10945 and SCK_RS16315 and SCK_RS03600 and SCK_RS10505 and SCK_RS14910 and SCK_RS06030 and SCK_RS03595 and SCK_RS15000 and SCK_RS10950 and SCK_RS06035 and SCK_RS11105 and SCK_RS03575 and SCK_RS10645 and (SCK_RS09645 or SCK_RS06730) and (SCK_RS08145 or SCK_RS03610 or SCK_RS07285) and SCK_RS13625 and SCK_RS10585.
- -> Protein biosynthesis in the cytosol. Protein biosynthesis, encoded by SCK_RS04300 and SCK_RS04415 and SCK_RS13480 and SCK_RS16020 and SCK_RS11325 and SCK_RS04340 and SCK_RS12085 and SCK_RS04425 and SCK_RS04445 and SCK_RS04405 and (SCK_RS04395 or SCK_RS16650) and (SCK_RS04020 or SCK_RS03260) and SCK_RS06885 and SCK_RS16725 and SCK_RS04455 and SCK_RS14700 and SCK_RS04465 and SCK_RS16270 and SCK_RS03570 and SCK_RS04370 and SCK_RS03770 and SCK_RS04335 and (SCK_RS11535 or SCK_RS05510) and SCK_RS04345 and SCK_RS04350 and SCK_RS15510 and SCK_RS13440 and SCK_RS03625 and SCK_RS13405 and SCK_RS04325 and SCK_RS12415 and SCK_RS04355 and unknown gene and SCK_RS06405 and SCK_RS04390 and SCK_RS07170 and SCK_RS13610 and SCK_RS14695 and SCK_RS04330 and SCK_RS13435 and SCK_RS04420 and SCK_RS07635 and SCK_RS04410 and SCK_RS16730 and SCK_RS16305 and SCK_RS03615 and SCK_RS04365 and SCK_RS04380 and SCK_RS06050 and (SCK_RS16655 or SCK_RS15095 or SCK_RS14760) and SCK_RS14690 and SCK_RS04385 and SCK_RS08860 and SCK_RS13310 and SCK_RS06045 and SCK_RS06955 and SCK_RS04600 and SCK_RS08855 and SCK_RS04450 and SCK_RS04295 and SCK_RS03605 and SCK_RS04400 and SCK_RS04360 and SCK_RS09130 and SCK_RS04625 and SCK_RS07845 and SCK_RS13725 and (SCK_RS13090 or SCK_RS14520) and SCK_RS07180 and SCK_RS12410 and SCK_RS04375 and SCK_RS15105 and SCK_RS16045 and SCK_RS10140 and SCK_RS06880 and SCK_RS03780 and SCK_RS06055.
- -> RNA transcription in the cytosol. RNA transcription, encoded by SCK_RS16170 and SCK_RS04460 and SCK_RS10510 and SCK_RS10680 and SCK_RS16755 and SCK_RS16760 and SCK_RS09235 and unknown gene and SCK_RS03565 and SCK_RS12090 and SCK_RS09240 and SCK_RS09600 and unknown gene.
Boundary reactions, cytosol, leaves the system: 2-(Hydroxymethyl)phenol; 4-Hydroxy-benzyl alcohol; 5-deoxyribose; 5-Methylthio-D-ribose; S-Adenosyl-4-methylthio-2-oxobutanoate; glycolaldehyde; Hydroquinone; Sodium; teichuronic acid (GlcA + GalNac, 45 repeating unit).
Boundary reactions, cytosol, both ways: 4,5-dihydroxy-2,3-pentanedione; Produced biomass; Peptidoglycan polymer (n-1 subunits).
Boundary reactions, extracellular space, both ways: 1,5-Diaminopentane; 2-Oxobutanoate; L-dopa; 4-Aminobenzoate; 4-Amino-5-hydroxymethyl-2-methylpyrimidine; 5-Fluorouracil; 5-Methyltetrahydrofolate; 7-Aminoclonazepam; Acetate; Acetaldehyde; N-acetyl-D-glucosamine; (R)-Acetoin; Adenine; Adenosine; Adenosylcobalamin; L-alanine; L-alanyl-L-aspartate; L-alanyl-L-glutamine; L-alanyl-L-glutamate; L-alanylglycine; L-alanyl-L-histidine; L-alanyl-L-leucine; L-alanyl-L-threonine; Allantoin; 7-Amino Nitrozepam; L-arabinose; Arbutin; L-arginine; Arsenobetaine; L-asparagine; L-aspartate; (R)-3-hydroxybutyrate; Biotin; calcium(2+); Cob(I)alamin; Cob(II)alamin; Cadmium; cellobiose; L-cysteinylglycine; Chloramphenicol; Choline; Choline sulfate; Citrate; Chloride; Carbon dioxide; Co2+; L-Carnitine; cytosine; crotonobetaine; Cu2+; L-cysteine; Clonazepam; Gemcitabine; 2,2-Difluorodeoxyuridine; Dopamine; 2-deoxy-D-ribose; Ethanolamine; Ethanol; 5-Fluorocytosine; Fe2+; Fe3+; Ferrichrome; Folate; Formate; D-Fructose; D-Galactose; galactitol; D-Glucosamine; gamma-butyrobetaine; D-glucose; D-gluconate; L-glutamine; L-glutamate; Glycine; Glycyl-L-asparagine; Glycyl-L-aspartate; glycine betaine; Glycerol; Gly-Cys; Glycyl-L-glutamine; Glycyl-L-glutamate; Glycylleucine; Glycyl-L-methionine; Glycylphenylalanine; Glycylproline; Glycyl-L-tyrosine; Guanine; proton; Water; Hydrogen sulfide; Hg2+; L-histidine; Hypoxanthine; L-isoleucine; potassium; Kestose (2 fru, 1 glc inulin-type fructo-oligosaccharide); Kestopentaose (4 fru, 1 glc inulin-type fructo-oligosaccharide); Kestotetraose (3 fru, 1 glc inulin-type fructo-oligosaccharide); D-lactate; L-lactate; Lactose; L-leucine; L-lysine; L-malate; Maltose; Maltohexaose; maltotriose; D-Mannose; D-Methionine; L-methionine; L-methionyl-L-alanine; L-methionine-R-sulfoxide; L-Methionine Sulfoxide; magnesium; Mn2+; D-Mannitol; Menaquinone 7; Menaquinone 8; Sodium; Nicotinate; Nitrosochloramphenicol; Ammonium; NMN; Nitrite; Nitrate; Nitrazepam, Benzalin, Neozepam; O2; Ornithine; Lead; L-phenylalanine; Protoheme; hydrogenphosphate; Pimelate; (R)-Pantothenate; Diphosphate; L-proline; Putrescine; Pyridoxamine; Pyridoxal; Pyridoxine; Pyruvate; Ubiquinone-8; R406; R788 (Fostamatinib); D-ribose; Riboflavin; Salicin; D-glucitol; L-serine; sulfate.
Boundary reactions, extracellular space, both ways: Spermidine; Succinate; Sucrose; 5,6,7,8-Tetrahydrofolate; Thiamin; L-threonine; trimethylamine; Trimethylamine N-oxide; Trehalose; L-tryptophan; Tyramine; L-tyrosine; uracil; Urea; L-valine; Xanthine; Zinc.